Pentose and glucuronate interconversions - Rhizobium etli bv. mimosae IE4771
KEGG pathway rei00040
Organism: Rhizobium etli bv. mimosae IE4771 (Prokaryotes > Bacteria > Alphaproteobacteria > Rhizobium)
The steps and any description are KEGG's general ones. This genome's genes are matched to them by orthology.
Class: Metabolism > Carbohydrate metabolism

Glucuronate degradation, glucuronate => pyruvate + glyceraldehyde-3P (module M00061, complete in this genome)
1. D-Glucuronate <=> D-Fructuronate (R01482, EC 5.3.1.12). Catalysed by glucuronate isomerase: uxaC (IE4771_CH00104).
2. D-Fructuronate <=> D-Mannonate. D-Mannonate + NAD+ <=> D-Fructuronate + NADH + H+ (R02454, EC 1.1.1.57). Catalysed by fructuronate reductase: IE4771_CH00103.
3. D-Mannonate <=> 2-Dehydro-3-deoxy-D-gluconate. D-Mannonate <=> 2-Dehydro-3-deoxy-D-gluconate + H2O (R05606, EC 4.2.1.8). Catalysed by mannonate dehydratase: IE4771_CH02156, uxuA (IE4771_PE00333).
4. 2-Dehydro-3-deoxy-D-gluconate <=> 2-Dehydro-3-deoxy-6-phospho-D-gluconate. ATP + 2-Dehydro-3-deoxy-D-gluconate <=> ADP + 2-Dehydro-3-deoxy-6-phospho-D-gluconate (R01541, EC 2.7.1.45). Catalysed by 2-dehydro-3-deoxygluconokinase: kdgK (IE4771_CH03363).
5. 2-Dehydro-3-deoxy-6-phospho-D-gluconate <=> Pyruvate + D-Glyceraldehyde 3-phosphate. 2-Dehydro-3-deoxy-6-phospho-D-gluconate <=> D-Glyceraldehyde 3-phosphate + Pyruvate (R05605, EC 4.1.2.14). Catalysed by 2-dehydro-3-deoxyphosphogluconate aldolase / (4S)-4-hydroxy-2-oxoglutarate aldolase: eda (IE4771_CH03960).

Further reactions
  UDP-glucose <=> UDP-glucuronate. UDP-glucose + H2O + 2 NAD+ <=> UDP-glucuronate + 2 NADH + 2 H+ (R00286, EC 1.1.1.22). Catalysed by UDPglucose 6-dehydrogenase: rkpK (IE4771_CH03506).
  Xylitol <=> D-Xylulose. Xylitol + NAD+ <=> D-Xylulose + NADH + H+ (R01896, EC 1.1.1.9). Catalysed by D-xylulose reductase: IE4771_PC00128, IE4771_PC00215.
  D-Xylulose <=> D-Xylulose 5-phosphate. ATP + D-Xylulose <=> ADP + D-Xylulose 5-phosphate (R01639, EC 2.7.1.17). Catalysed by xylulokinase: xylB (IE4771_CH03975).
  D-Glucose 1-phosphate => UDP-glucose. UTP + D-Glucose 1-phosphate <=> Diphosphate + UDP-glucose (R00289, EC 2.7.7.9). Catalysed by UTP--glucose-1-phosphate uridylyltransferase: exoN (IE4771_CH03875).
  D-Galacturonate <=> D-Tagaturonate (R01983, EC 5.3.1.12). Catalysed by glucuronate isomerase: uxaC.
  3-Dehydro-L-gulonate => 3-Dehydro-L-gulonate 6-phosphate. 3-Dehydro-L-gulonate + ATP <=> 3-Dehydro-L-gulonate 6-phosphate + ADP (R07127, EC 2.7.1.53). Catalysed by L-xylulokinase: IE4771_PE00423.
  L-Xylulose <=> L-Xylulose 5-phosphate. ATP + L-Xylulose <=> ADP + L-Xylulose 5-phosphate (R01901, EC 2.7.1.53). Catalysed by L-xylulokinase: IE4771_PE00423.
  L-Xylulose <=> L-Lyxose (R01906, EC 5.3.1.-). Catalysed by L-rhamnose isomerase / sugar isomerase: IE4771_PC00244.
  D-Xylonate <=> 2-Dehydro-3-deoxy-D-xylonate. D-Xylonate <=> 2-Dehydro-3-deoxy-D-xylonate + H2O (R02429, EC 4.2.1.82). Catalysed by xylonate dehydratase: ilvD-3 (IE4771_CH03620).
  2,5-Dioxopentanoate => 2-Oxoglutarate. 2,5-Dioxopentanoate + NAD+ + H2O <=> 2-Oxoglutarate + NADH + H+ (R11768, EC 1.2.1.-). Catalysed by alpha-ketoglutaric semialdehyde dehydrogenase: IE4771_CH03427.
  D-Xylose <=> D-Xylulose (R01432, EC 5.3.1.5). Catalysed by xylose isomerase: IE4771_CH02131, xylA (IE4771_CH03974).
  5-Dehydro-4-deoxy-D-glucuronate <=> (4S)-4,6-Dihydroxy-2,5-dioxohexanoate (R04383, EC 5.3.1.17). Catalysed by 4-deoxy-L-threo-5-hexosulose-uronate ketol-isomerase: kduI (IE4771_PC00373).
  4-Deoxy-L-threo-hex-4-enopyranuronate <=> 5-Dehydro-4-deoxy-D-glucuronate (R13196, EC 4.2.99.25). Catalysed by unsaturated pyranuronate lyase: IE4771_PC00220.
  2-Dehydro-3-deoxy-D-gluconate <=> (4S)-4,6-Dihydroxy-2,5-dioxohexanoate. 2-Dehydro-3-deoxy-D-gluconate + NAD+ <=> (4S)-4,6-Dihydroxy-2,5-dioxohexanoate + NADH + H+ (R01542, EC 1.1.1.127). Catalysed by 2-dehydro-3-deoxy-D-gluconate 5-dehydrogenase: kduD (IE4771_PC00372).
  D-Ribulose 5-phosphate <=> D-Xylulose 5-phosphate (R01529, EC 5.1.3.1). Catalysed by ribulose-phosphate 3-epimerase: rpe (IE4771_CH02411).
  D-Ribulose <=> D-Ribulose 5-phosphate. ATP + D-Ribulose <=> ADP + D-Ribulose 5-phosphate (R01526, EC 2.7.1.16, 2.7.1.47). Catalysed by L-ribulokinase: IE4771_PA00119; D-ribulokinase: IE4771_CH02917, IE4771_CH04004.
  L-Ribulose <=> L-Ribulose 5-phosphate. ATP + L-Ribulose <=> ADP + L-Ribulose 5-phosphate (R02439, EC 2.7.1.16). Catalysed by L-ribulokinase: IE4771_PA00119.
  L-Ribulose 5-phosphate <=> D-Xylulose 5-phosphate (R05850, EC 5.1.3.4). Catalysed by L-ribulose-5-phosphate 4-epimerase: ulaF (IE4771_PA00118).
  Ribitol <=> D-Ribulose. Ribitol + NAD+ <=> D-Ribulose + NADH + H+ (R01895, EC 1.1.1.56). Catalysed by ribitol 2-dehydrogenase: rbtD-3 (IE4771_PE00693), rbtD-1 (IE4771_PC00124), rbtD-2 (IE4771_PD00006).

Modules complete in this genome
  Glucuronate degradation, glucuronate => pyruvate + glyceraldehyde-3P (M00061)
